796 (emmaatlls/git_repository_emma): Tryptophan metabolism
Organism: an organism or community that the file does not name
3 reactions and 3 genes.
The model file names no subsystems; reactions are grouped by the subsystem or pathway that their identifiers have in BiGG, VMH, KEGG or MetaCyc, so a group may be only a fragment of its pathway.

reaction | equation | compartment | EC | gene rule | PMID
Aldehyde dehydrogenase (indole-3-acetaldehyde, NAD) | H2O + Indole 3 acetaldehyde + Nicotinamide adenine dinucleotide → 2 H+ + Indole 3 acetate + Nicotinamide adenine dinucleotide - reduced | cytosol | 1.2.1.3 | CPMLCC_04382 | -
ODH2E | 2 Oxoadipate + Coenzyme A + Nicotinamide adenine dinucleotide → CO2 + Glutaryl-CoA mitochondria + Nicotinamide adenine dinucleotide - reduced | cytosol | - | CPMLCC_03006 | -
Tryptophan transaminase | 2-Oxoglutarate + L-Tryptophan ⇌ L-Glutamate + Indolepyruvate | cytosol | 2.6.1.27 | CPMLCC_02984 | -

Genes: CPMLCC_04382, CPMLCC_03006, CPMLCC_02984